Lysine biosynthesis in an organism or community that the file does not name
Subsystem of bin_151 (hariszaf/microbetag), a genome-scale metabolic model of an organism or community that the file does not name. It holds 13 reactions and 17 genes.
The model file names no subsystems; reactions are grouped by the subsystem or pathway that their identifiers have in BiGG, VMH, KEGG or MetaCyc, so a group may be only a fragment of its pathway.

1. N-Succinyl-LL-2,6-diaminoheptanedioate amidohydrolase, EC 3.5.1.18
   N-Succinyl-L-2,6-diaminopimelate + H2O ⇌ Succinate + LL-2,6-Diaminopimelate  (cytosol)
   Genes: bin_151.peg.181 or bin_151.peg.2016

2. LL-2,6-Diaminoheptanedioate 2-epimerase, EC 5.1.1.7
   LL-2,6-Diaminopimelate ⇌ meso-2,6-Diaminopimelate  (cytosol)
   Genes: bin_151.peg.215 or bin_151.peg.439

3. UDP-N-acetylmuramoyl-L-alanyl-D-glutamate:(L)-meso-2,6-diaminoheptanedioate gamma-ligase (ADP-forming), EC 6.3.2.13
   UDP-N-acetylmuramoyl-L-alanyl-D-glutamate + ATP + meso-2,6-Diaminopimelate → UDP-N-acetylmuramoyl-L-alanyl-D-gamma-glutamyl-meso-2-6-diaminopimelate + ADP + Phosphate + H+  (cytosol)
   Genes: bin_151.peg.1202

4. UDP-N-acetylmuramoyl-L-alanyl-D-glutamyl-meso-2,6-diaminoheptanedioate:D-alanyl-D-alanine ligase(ADP-forming), EC 6.3.2.10, 6.3.2.15
   ATP + Ala-Ala + UDP-N-acetylmuramoyl-L-alanyl-D-gamma-glutamyl-meso-2-6-diaminopimelate → ADP + Phosphate + H+ + UDP-N-acetylmuramoyl-L-alanyl-D-glutamyl-6-carboxy-L-lysyl-D-alanyl- D-alanine  (cytosol)
   Genes: bin_151.peg.1203

5. meso-2,6-diaminoheptanedioate carboxy-lyase (L-lysine-forming), EC 4.1.1.20
   H+ + meso-2,6-Diaminopimelate → CO2 + L-Lysine  (cytosol)
   Genes: bin_151.peg.2014

6. N6-Acetyl-LL-2,6-diaminoheptanedioate amidohydrolase, EC 3.5.1.47
   N-acetyl-LL-2,6-diaminopimelate + H2O ⇌ Acetate + LL-2,6-Diaminopimelate  (cytosol)
   Genes: bin_151.peg.652 or bin_151.peg.553 or bin_151.peg.2398 or bin_151.peg.748 or bin_151.peg.479

7. L-aspartate-4-semialdehyde hydro-lyase [adding pyruvate and cyclizing; (2S,4S)-4-hydroxy-2,3,4,5-tetrahydrodipicolinate-forming], EC 4.3.3.7
   Pyruvate + L-Aspartate4-semialdehyde ⇌ (2S,4S)-4-Hydroxy-2,3,4,5-tetrahydrodipicolinate + H2O + H+  (cytosol)
   Genes: bin_151.peg.2412 or bin_151.peg.2135

8. 2,3,4,5-tetrahydrodipicolinate:NADP+ 4-oxidoreductase
   H2O + NADP + tetrahydrodipicolinate ⇌ NADPH + H+ + (2S,4S)-4-Hydroxy-2,3,4,5-tetrahydrodipicolinate  (cytosol)
   Genes: bin_151.peg.2509 or bin_151.peg.2743

9. 2,3,4,5-tetrahydrodipicolinate:NAD+ 4-oxidoreductase, EC 1.17.1.8
   H2O + NAD + tetrahydrodipicolinate ⇌ NADH + H+ + (2S,4S)-4-Hydroxy-2,3,4,5-tetrahydrodipicolinate  (cytosol)
   Genes: bin_151.peg.2509 or bin_151.peg.2743

10. rxn03012, EC 3.5.99.-
   L-2-Amino-6-oxopimelate → H2O + H+ + tetrahydrodipicolinate  (cytosol)

11. Acetyl-CoA:L-2,3,4,5-tetrahydrodipicolinate N2-acetyltransferase, EC 2.3.1.89
   tetrahydrodipicolinate + H2O + Acetyl-CoA → L-2-Acetamido-6-oxopimelate + CoA  (cytosol)
   Genes: bin_151.peg.746

12. Acetyl-L,L-diaminopimelate aminotransferase, EC 2.6.1.-
   L-Glutamate + L-2-Acetamido-6-oxopimelate → 2-Oxoglutarate + N-acetyl-LL-2,6-diaminopimelate  (cytosol)

13. 2,3,4,5-Tetrahydrodipicolinate:NADP+ oxidoreductase, EC 1.3.1.26
   NADP + tetrahydrodipicolinate ⇌ NADPH + H+ + Dihydrodipicolinate  (cytosol)
   Genes: bin_151.peg.2509 or bin_151.peg.2743